GCA_003697165.2 (dienerlab/2026_strain_course): FOLATE-SYN-GS1
Organism: an organism or community that the file does not name
21 reactions and 21 genes.

1. GTP 7,8-8,9-dihydrolase, EC 3.5.4.16
   H2O + GTP -> 2 H+ + Formate + 7,8-Dihydroneopterin 3'-triphosphate  (cytosol)
   Genes: CP033092_2_1685
   KEGG R00424; MetaNetX MNXR100453

2. formamidopyrimidine nucleoside triphosphate amidohydrolase, EC 3.5.4.16
   H2O + Formamidopyrimidine nucleoside triphosphate <-> H+ + Formate + 2,5-Diaminopyrimidine nucleoside triphosphate  (cytosol)
   Genes: CP033092_2_1685
   MetaNetX MNXR105382

3. 2,5-Diaminopyrimidine nucleoside triphosphate mutase, EC 3.5.4.16
   2,5-Diaminopyrimidine nucleoside triphosphate <-> 2,5-Diamino-6-(5'-triphosphoryl-3',4'-trihydroxy-2'-oxopentyl)- amino-4-oxopyrimidine  (cytosol)
   Genes: CP033092_2_1685
   KEGG R05048; MetaNetX MNXR105383

4. 2-Amino-4-hydroxy-6-(erythro-1,2,3-trihydroxypropyl) dihydropteridine triphosphate hydrolase, EC 3.5.4.16
   2,5-Diamino-6-(5'-triphosphoryl-3',4'-trihydroxy-2'-oxopentyl)- amino-4-oxopyrimidine -> H2O + 7,8-Dihydroneopterin 3'-triphosphate  (cytosol)
   Genes: CP033092_2_1685
   KEGG R04639; MetaNetX MNXR105370

5. 2-Amino-4-hydroxy-6-(erythro-1,2,3-trihydroxypropyl) dihydropteridine triphosphate phosphohydrolase (alkaline optimum), EC 3.1.3.1
   3 H2O + 7,8-Dihydroneopterin 3'-triphosphate -> 3 Phosphate + 2 H+ + Dihydroneopterin  (cytosol)
   Genes: CP033092_2_1056 or CP033092_2_2122 or CP033092_2_2874 or CP033092_2_2886 or CP033092_2_3416 or CP033092_2_4213 or CP033092_2_4581 or CP033092_2_481 or CP033092_2_554
   MetaNetX MNXR95665

6. 2-amino-4-hydroxy-6-(D-erythro-1,2,3-trihydroxypropyl)-7,8-dihydropteridine glycolaldehyde-lyase, EC 4.1.2.25
   Dihydroneopterin -> Glycolaldehyde + 6-hydroxymethyl dihydropterin  (cytosol)
   Genes: CP033092_2_642
   MetaNetX MNXR97415

7. 2-amino-4-hydroxy-6-hydroxymethyl-7,8-dihydropteridine:4-aminobenzoate 2-amino-4-hydroxydihydropteridine-6-methenyltransferase, EC 2.5.1.15
   ABEE + 6-hydroxymethyl dihydropterin -> H2O + Dihydropteroate  (cytosol)
   Genes: CP033092_2_540
   MetaNetX MNXR107926

8. 7,8-dihydropteroate:L-glutamate ligase (ADP-forming), EC 6.3.2.12
   ATP + L-Glutamate + Dihydropteroate -> Phosphate + H+ + ADP + Dihydrofolate  (cytosol)
   Genes: CP033092_2_1526
   MetaNetX MNXR97403

9. 5,6,7,8-Tetrahydrofolate:NAD+ oxidoreductase, EC 1.5.1.3
   NAD + Tetrahydrofolate <-> H+ + NADH + Dihydrofolate  (cytosol)
   Genes: CP033092_2_2263 or CP033092_2_2278 or CP033092_2_2494 or CP033092_2_2782 or CP033092_2_3172 or CP033092_2_3722 or CP033092_2_4468 or CP033092_2_964
   KEGG R00936; MetaNetX MNXR97402

10. 5,6,7,8-Tetrahydrofolate:NADP+ oxidoreductase, EC 1.5.1.3
   NADP + Tetrahydrofolate <-> H+ + NADPH + Dihydrofolate  (cytosol)
   Genes: CP033092_2_2263 or CP033092_2_2278 or CP033092_2_2494 or CP033092_2_2782 or CP033092_2_3172 or CP033092_2_3722 or CP033092_2_4468 or CP033092_2_964
   KEGG R00939; MetaNetX MNXR97401

11. Dihydrofolate:NAD+ oxidoreductase, EC 1.5.1.3
   NAD + Dihydrofolate <-> H+ + NADH + Folate  (cytosol)
   Genes: CP033092_2_2263 or CP033092_2_2278 or CP033092_2_2494 or CP033092_2_2782 or CP033092_2_3172 or CP033092_2_3722 or CP033092_2_4468 or CP033092_2_964
   KEGG R02235; MetaNetX MNXR97399

12. Dihydrofolate:NADP+ oxidoreductase, EC 1.5.1.3
   H+ + NADPH + Folate -> NADP + Dihydrofolate  (cytosol)
   Genes: CP033092_2_2263 or CP033092_2_2278 or CP033092_2_2494 or CP033092_2_2782 or CP033092_2_3172 or CP033092_2_3722 or CP033092_2_4468 or CP033092_2_964
   KEGG R02236; MetaNetX MNXR97400

13. 5,6,7,8-tetrahydrofolate:NADP+ oxidoreductase, EC 1.5.1.3
   2 H+ + 2 NADPH + Folate -> 2 NADP + Tetrahydrofolate  (cytosol)
   Genes: CP033092_2_2263 or CP033092_2_2278 or CP033092_2_2494 or CP033092_2_2782 or CP033092_2_3172 or CP033092_2_3722 or CP033092_2_4468 or CP033092_2_964
   KEGG R00940; MetaNetX MNXR104810

14. 5,6,7,8-Tetrahydrofolate:NAD+ oxidoreductase, EC 1.5.1.3
   2 H+ + 2 NADH + Folate -> 2 NAD + Tetrahydrofolate  (cytosol)
   Genes: CP033092_2_2263 or CP033092_2_2278 or CP033092_2_2494 or CP033092_2_2782 or CP033092_2_3172 or CP033092_2_3722 or CP033092_2_4468 or CP033092_2_964
   KEGG R00937; MetaNetX MNXR104809

15. GTP 8,9-hydrolase, EC 3.5.4.16
   H2O + GTP -> H+ + Formamidopyrimidine nucleoside triphosphate  (cytosol)
   Genes: CP033092_2_1685
   MetaNetX MNXR105308

16. Glycerone phosphate phosphohydrolase (alkaline optimum), EC 3.1.3.1
   H2O + Glycerone-phosphate -> Phosphate + Glycerone  (cytosol)
   Genes: CP033092_2_1056 or CP033092_2_2122 or CP033092_2_2874 or CP033092_2_2886 or CP033092_2_3416 or CP033092_2_4213 or CP033092_2_4581 or CP033092_2_481 or CP033092_2_554
   KEGG R01010; MetaNetX MNXR95764

17. 10-Formyltetrahydrofolate:L-glutamate ligase (ADP-forming), EC 6.3.2.12
   ATP + L-Glutamate + 10-Formyltetrahydrofolate -> Phosphate + H+ + ADP + 10-Formyl-THF-L-glutamate  (cytosol)
   Genes: CP033092_2_1526
   MetaNetX MNXR107108

18. thiamin monophosphate phosphohydrolase, EC 3.1.3.1
   H2O + Thiamine phosphate -> Phosphate + Thiamin  (cytosol)
   Genes: CP033092_2_1056 or CP033092_2_2122 or CP033092_2_2874 or CP033092_2_2886 or CP033092_2_3416 or CP033092_2_4213 or CP033092_2_4581 or CP033092_2_481 or CP033092_2_554
   KEGG R02135; MetaNetX MNXR104823

19. 4-Nitrophenyl phosphate phosphohydrolase, EC 3.1.3.1
   H2O + 4-Nitrophenyl phosphate -> Phosphate + PNP  (cytosol)
   Genes: CP033092_2_1056 or CP033092_2_2122 or CP033092_2_2874 or CP033092_2_2886 or CP033092_2_3416 or CP033092_2_4213 or CP033092_2_4581 or CP033092_2_481 or CP033092_2_554
   KEGG R03024; MetaNetX MNXR107896

20. 2-amino-4-hydroxy-6-hydroxymethyl-7,8-dihydropteridine-diphosphate:4-aminobenzoate 2-amino-4-hydroxydihydropteridine-6-methenyltransferase, EC 2.5.1.15
   ABEE + 2-Amino-4-hydroxy-6-hydroxymethyl-7-8-dihydropteridinediphosphate -> PPi + H+ + Dihydropteroate  (cytosol)
   Genes: CP033092_2_540
   MetaNetX MNXR97439

21. alkaline phosphatase, EC 3.1.3.1
   H2O + ethylphosphate -> Phosphate + Ethanol  (cytosol)
   Genes: CP033092_2_1056 or CP033092_2_2122 or CP033092_2_2874 or CP033092_2_2886 or CP033092_2_3416 or CP033092_2_4213 or CP033092_2_4581 or CP033092_2_481 or CP033092_2_554

Genes: CP033092_2_1685, CP033092_2_2263, CP033092_2_2278, CP033092_2_2494, CP033092_2_2782, CP033092_2_3172, CP033092_2_3722, CP033092_2_4468, CP033092_2_964, CP033092_2_1056, CP033092_2_2122, CP033092_2_2874, CP033092_2_2886, CP033092_2_3416, CP033092_2_4213, CP033092_2_4581, CP033092_2_481, CP033092_2_554, CP033092_2_1526, CP033092_2_540, CP033092_2_642